# Cardiolipin Biosynthesis CL(18:3(6Z,9Z,12Z)/18:3(9Z,12Z,15Z)/20:3(8Z,11Z,14Z)/20:5(5Z,8Z,11Z,14Z,17Z)) (SMP0086445, PW087464)

Organism: Caenorhabditis elegans
Category: Metabolic

## Description
Cardiolipin (CL) is an important component of the inner mitochondrial membrane where it constitutes about 20% of the total lipid composition. It is essential for the optimal function of numerous enzymes that are involved in mitochondrial energy metabolism (Wikipedia). Cardiolipin biosynthesis occurs mainly in the mitochondria, but there also exists an alternative synthesis route for CDP-diacylglycerol that takes place in the endoplasmic reticulum. This second route may supplement this pathway. All membrane-localized enzymes are coloured dark green in the image. First, dihydroxyacetone phosphate (or glycerone phosphate) from glycolysis is used by the cytosolic enzyme glycerol-3-phosphate dehydrogenase [NAD(+)] to synthesize sn-glycerol 3-phosphate. Second, the mitochondrial outer membrane enzyme glycerol-3-phosphate acyltransferase esterifies an acyl-group to the sn-1 position of sn-glycerol 3-phosphate to form 1-acyl-sn-glycerol 3-phosphate (lysophosphatidic acid or LPA). Third, the enzyme 1-acyl-sn-glycerol-3-phosphate acyltransferase converts LPA into phosphatidic acid (PA or 1,2-diacyl-sn-glycerol 3-phosphate) by esterifying an acyl-group to the sn-2 position of the glycerol backbone. PA is then transferred to the inner mitochondrial membrane to continue cardiolipin synthesis. Fourth, magnesium-dependent phosphatidate cytidylyltransferase catalyzes the conversion of PA into CDP-diacylglycerol. Fifth, CDP-diacylglycerol--glycerol-3-phosphate 3-phosphatidyltransferase synthesizes phosphatidylglycerophosphate (PGP). Sixth, phosphatidylglycerophosphatase and protein-tyrosine phosphatase dephosphorylates PGP to form phosphatidylglycerol (PG). Last, cardiolipin synthase catalyzes the synthesis of cardiolipin by transferring a phosphatidyl group from a second CDP-diacylglycerol to PG.

## Steps
1. NADH + Dihydroxyacetone phosphate + Hydrogen Ion => NAD + Glycerol 3-phosphate; catalysed by Glycerol-3-phosphate dehydrogenase [NAD(+)], cytoplasmic (gpdh-2)
2. gamma-Linolenoyl-CoA + Glycerol 3-phosphate => Coenzyme A + LPA(18:3(6Z,9Z,12Z)/0:0); catalysed by Probable glycerol-3-phosphate acyltransferase, mitochondrial (acl-6)
3. alpha-Linolenoyl-CoA + LPA(18:3(6Z,9Z,12Z)/0:0) => Coenzyme A + PA(18:3(6Z,9Z,12Z)/18:3(9Z,12Z,15Z)); catalysed by Putative 1-acyl-sn-glycerol-3-phosphate acyltransferase acl-1 (acl-1)
4. Transport: PA(18:3(6Z,9Z,12Z)/18:3(9Z,12Z,15Z)) [Mitochondrial Outer Membrane] => PA(18:3(6Z,9Z,12Z)/18:3(9Z,12Z,15Z)) [Mitochondrial Inner Membrane]
5. Cytidine triphosphate + PA(18:3(6Z,9Z,12Z)/18:3(9Z,12Z,15Z)) => CDP-DG(18:3(6Z,9Z,12Z)/18:3(9Z,12Z,15Z)) + Pyrophosphate; catalysed by Phosphatidate cytidylyltransferase (cdgs-1); EC 2.7.7.41
6. CDP-DG(18:3(6Z,9Z,12Z)/18:3(9Z,12Z,15Z)) + Glycerol 3-phosphate => Cytidine monophosphate + PGP(18:3(6Z,9Z,12Z)/18:3(9Z,12Z,15Z)); catalysed by CDP-diacylglycerol--glycerol-3-phosphate 3-phosphatidyltransferase (pgs-1); EC 2.7.8.5
7. Water + PGP(18:3(6Z,9Z,12Z)/18:3(9Z,12Z,15Z)) => PG(18:3(6Z,9Z,12Z)/18:3(9Z,12Z,15Z)) + Phosphate; catalysed by Uncharacterized protein (F13D11.3)
8. PG(18:3(6Z,9Z,12Z)/18:3(9Z,12Z,15Z)) + CDP-DG(20:3(8Z,11Z,14Z)/20:5(5Z,8Z,11Z,14Z,17Z)) => Cytidine monophosphate + CL(18:3(6Z,9Z,12Z)/18:3(9Z,12Z,15Z)/20:3(8Z,11Z,14Z)/20:5(5Z,8Z,11Z,14Z,17Z)); catalysed by Probable cardiolipin synthase (CMP-forming) (crls-1)

## Linked pathways
Glycolysis via Dihydroxyacetone phosphate

## Proteins
Probable glycerol-3-phosphate dehydrogenase 2 (gpdh-2, P34517); Probable cardiolipin synthase (CMP-forming) (crls-1, O01916); Uncharacterized protein (F13D11.3, Q19388); CDP-diacylglycerol--glycerol-3-phosphate 3-phosphatidyltransferase (pgs-1, Q9BL79); Phosphatidate cytidylyltransferase (cdgs-1, P53439); Putative 1-acyl-sn-glycerol-3-phosphate acyltransferase acl-1 (acl-1, Q93841); Probable glycerol-3-phosphate acyltransferase, mitochondrial (acl-6, Q22949)

## Metabolites
CDP-DG(18:3(6Z,9Z,12Z)/18:3(9Z,12Z,15Z)); CDP-DG(20:3(8Z,11Z,14Z)/20:5(5Z,8Z,11Z,14Z,17Z)); CL(18:3(6Z,9Z,12Z)/18:3(9Z,12Z,15Z)/20:3(8Z,11Z,14Z)/20:5(5Z,8Z,11Z,14Z,17Z)); Coenzyme A; Cytidine monophosphate; Cytidine triphosphate; Dihydroxyacetone phosphate; Glycerol 3-phosphate; Hydrogen Ion; LPA(18:3(6Z,9Z,12Z)/0:0); NAD; NADH; PA(18:3(6Z,9Z,12Z)/18:3(9Z,12Z,15Z)); PG(18:3(6Z,9Z,12Z)/18:3(9Z,12Z,15Z)); PGP(18:3(6Z,9Z,12Z)/18:3(9Z,12Z,15Z)); Phosphate; Pyrophosphate; Water; alpha-Linolenoyl-CoA; gamma-Linolenoyl-CoA

## References
PMID 22409430, PMID 28978773, PMID 26121959